Phosphate and sulfur in an organism or community that the file does not name
Subsystem of SRR9220099.asm1 (Gibbons-Lab/2021_microbiome_course_data), a genome-scale metabolic model of an organism or community that the file does not name. It holds 8 reactions and 3 genes.
The model file names no subsystems; reactions are grouped by the subsystem or pathway that their identifiers have in BiGG, VMH, KEGG or MetaCyc, so a group may be only a fragment of its pathway.

1. FMN dependent monooxygenase  ethanesulfonate
   Ethanesulfonate + Flavin mononucleotide reduced C17H21N4O9P + O2 → Acetaldehyde + FMN C17H19N4O9P + H2O + H+ + Sulfite  (cytosol)
   Genes: k141_48_118
   MetaNetX MNXR99486

2. Sulfite reductase  NADPH2, EC 1.8.1.2
   3 H2O + Hydrogen sulfide + 3 NADP+ ⇌ 5 H+ + 3 NADPH + Sulfite  (cytosol)
   Genes: k141_223_88 or k141_223_89
   Rhea 13801, 13802; KEGG R00858; MetaNetX MNXR104650

3. FMN dependent monooxygenase  butanesulfonate
   Butanesulfonate + Flavin mononucleotide reduced C17H21N4O9P + O2 → Butanal + FMN C17H19N4O9P + H2O + H+ + Sulfite  (cytosol)
   Genes: k141_48_118
   MetaNetX MNXR99488

4. FMN dependent monooxygenase  hexanesulfonate
   Flavin mononucleotide reduced C17H21N4O9P + Hexanesulfonate + O2 → FMN C17H19N4O9P + H2O + H+ + Hexanal + Sulfite  (cytosol)
   Genes: k141_48_118
   MetaNetX MNXR99490

5. FMN dependent monooxygenase  taurine
   Flavin mononucleotide reduced C17H21N4O9P + O2 + Taurine → Aminoacetaldehyde C2H5NO + FMN C17H19N4O9P + H2O + H+ + Sulfite  (cytosol)
   Genes: k141_48_118
   MetaNetX MNXR99492

6. FMN dependent monooxygenase  sulfoacetate
   Flavin mononucleotide reduced C17H21N4O9P + O2 + Sulfoacetate → FMN C17H19N4O9P + Glyoxylate + H2O + H+ + Sulfite  (cytosol)
   Genes: k141_48_118
   MetaNetX MNXR99494

7. FMN dependent monooxygenase  isethionate
   Flavin mononucleotide reduced C17H21N4O9P + Isethionate + O2 → FMN C17H19N4O9P + Glycolaldehyde + H2O + H+ + Sulfite  (cytosol)
   Genes: k141_48_118
   MetaNetX MNXR99496

8. FmnRD dependent monooxygenase  methanesulfonate
   Flavin mononucleotide reduced C17H21N4O9P + Methanesulfonate + O2 → Formaldehyde + FMN C17H19N4O9P + H2O + H+ + Sulfite  (cytosol)
   Genes: k141_48_118
   MetaNetX MNXR99497